One subsystem of EMBL GEMs Treponema vincentii F0403, a genome-scale metabolic model of Treponema vincentii F0403: 65 reactions and 1 gene.
The model file names no subsystems; reactions are grouped by the subsystem or pathway that their identifiers have in BiGG, VMH, KEGG or MetaCyc, so a group may be only a fragment of its pathway.

1. 23cAMP transport via diffusion (extracellular to periplasm)
   2',3'-Cyclic AMP [extracellular space] ⇌ 2',3'-Cyclic AMP [periplasm]

2. 23cCMP transport via diffusion (extracellular to periplasm)
   2',3'-Cyclic CMP [extracellular space] ⇌ 2',3'-Cyclic CMP [periplasm]

3. 23cGMP transport via diffusion (extracellular to periplasm)
   2',3'-Cyclic GMP [extracellular space] ⇌ 2',3'-Cyclic GMP [periplasm]

4. 2,3-diaminopropionate transport via diffusion
   2,3-diaminopropionate [extracellular space] ⇌ 2,3-diaminopropionate [periplasm]

5. 4-hydroxy-benzyl alcohol transport via diffusion (extracellular to periplasm)
   4-Hydroxy-benzyl alcohol [extracellular space] ⇌ 4-Hydroxy-benzyl alcohol [periplasm]
   Genes: HMPREF1222_RS02830 [WP_016518130_1]

6. Acetate transport via diffusion (extracellular to periplasm)
   Acetate [extracellular space] ⇌ Acetate [periplasm]
   Genes: HMPREF1222_RS02830 [WP_016518130_1]

7. Adenine transport via diffusion (extracellular to periplasm)
   Adenine [extracellular space] ⇌ Adenine [periplasm]

8. D-alanyl-D-alanine (DalaDala) transport via diffusion (extracellular to periplasm)
   D-Alanyl-D-alanine [extracellular space] ⇌ D-Alanyl-D-alanine [periplasm]

9. L-alanine transport via diffusion (extracellular to periplasm)
   L-Alanine [extracellular space] ⇌ L-Alanine [periplasm]

10. L-aspartate transport via diffusion (extracellular to periplasm)
   L-Aspartate [extracellular space] ⇌ L-Aspartate [periplasm]

11. Butyrate transport via diffusion (extracellular to periplasm)
   Butyrate (n-C4:0) [extracellular space] ⇌ Butyrate (n-C4:0) [periplasm]
   Genes: HMPREF1222_RS02830 [WP_016518130_1]

12. Calcium (Ca+2) transport via diffusion (extracellular to periplasm), EC 3.6.3.8
   Calcium [extracellular space] ⇌ Calcium [periplasm]
   Genes: HMPREF1222_RS02830 [WP_016518130_1]

13. Cadmium (Cd+2) transport via diffusion (extracellular to periplasm)
   Cadmium [extracellular space] ⇌ Cadmium [periplasm]
   Genes: HMPREF1222_RS02830 [WP_016518130_1]

14. L-Cysteinylglycine transport via diffusion (extracellular to periplasm)
   Cys-Gly [extracellular space] ⇌ Cys-Gly [periplasm]

15. Chitobiose transport via diffusion (extracellular to periplasm)
   N,N'-diacetylchitobiose [extracellular space] ⇌ N,N'-diacetylchitobiose [periplasm]

16. Chloride (Cl-1) transport via diffusion (extracellular to periplasm)
   Chloride [extracellular space] ⇌ Chloride [periplasm]
   Genes: HMPREF1222_RS02830 [WP_016518130_1]

17. CO2 transport via diffusion (extracellular to periplasm)
   CO2 [extracellular space] ⇌ CO2 [periplasm]
   Genes: HMPREF1222_RS02830 [WP_016518130_1]

18. Cobalt (Co+2) transport via diffusion (extracellular to periplasm)
   Co2+ [extracellular space] ⇌ Co2+ [periplasm]
   Genes: HMPREF1222_RS02830 [WP_016518130_1]

19. Copper (Cu+2) transport via diffusion (extracellular to periplasm)
   Cu2+ [extracellular space] ⇌ Cu2+ [periplasm]
   Genes: HMPREF1222_RS02830 [WP_016518130_1]

20. L-cysteine transport via diffusion (extracellular to periplasm)
   L-Cysteine [extracellular space] ⇌ L-Cysteine [periplasm]

21. Cytidine transport via diffusion (extracellular to periplasm)
   Cytidine [extracellular space] ⇌ Cytidine [periplasm]

22. D-Alanine transport via diffusion (extracellular to periplasm)
   D-Alanine [extracellular space] ⇌ D-Alanine [periplasm]

23. Decanoate transport via diffusion (extracellular to periplasm)
   Decanoate (n-C10:0) [extracellular space] ⇌ Decanoate (n-C10:0) [periplasm]

24. Ethanol transport via diffusion (extracellular to periplasm)
   Ethanol [extracellular space] ⇌ Ethanol [periplasm]
   Genes: HMPREF1222_RS02830 [WP_016518130_1]

25. Iron (II) transport via diffusion (extracellular to periplasm)
   Fe2+ [extracellular space] ⇌ Fe2+ [periplasm]
   Genes: HMPREF1222_RS02830 [WP_016518130_1]

26. Formate transport via diffusion (extracellular to periplasm)
   Formate [extracellular space] ⇌ Formate [periplasm]
   Genes: HMPREF1222_RS02830 [WP_016518130_1]

27. D-glucose 1-phosphate transport via diffusion
   D-Glucose 1-phosphate [extracellular space] ⇌ D-Glucose 1-phosphate [periplasm]

28. D-galactose 1-phosphate transport via diffusion (extracellular to periplasm)
   Alpha-D-Galactose 1-phosphate [extracellular space] ⇌ Alpha-D-Galactose 1-phosphate [periplasm]

29. D-glucuronat transport via diffusion (extracellular to periplasm)
   D-Glucuronate [extracellular space] ⇌ D-Glucuronate [periplasm]
   Genes: HMPREF1222_RS02830 [WP_016518130_1]

30. Glycerol transport via diffusion (extracellular to periplasm)
   Glycerol [extracellular space] ⇌ Glycerol [periplasm]
   Genes: HMPREF1222_RS02830 [WP_016518130_1]

31. Glycine transport via diffusion (extracellular to periplasm)
   Glycine [extracellular space] ⇌ Glycine [periplasm]

32. Guanosine transport via diffusion (extracellular to periplasm)
   Guanosine [extracellular space] ⇌ Guanosine [periplasm]

33. H2O transport via diffusion (extracellular to periplasm)
   H2O [extracellular space] ⇌ H2O [periplasm]
   Genes: HMPREF1222_RS02830 [WP_016518130_1] (can also be spontaneous)

34. H2s transport via diffusion (extracellular to periplasm)
   Hydrogen sulfide [extracellular space] ⇌ Hydrogen sulfide [periplasm]

35. Hydrogen transport via diffusion (extracellular to periplasm)
   H2 [extracellular space] ⇌ H2 [periplasm]
   Genes: HMPREF1222_RS02830 [WP_016518130_1]

36. Proton transport via diffusion (extracellular to periplasm)
   H+ [extracellular space] ⇌ H+ [periplasm]
   Genes: HMPREF1222_RS02830 [WP_016518130_1]

37. Hexanoate transport via diffusion (extracellular to periplasm)
   Hexanoate (n-C6:0) [extracellular space] ⇌ Hexanoate (n-C6:0) [periplasm]

38. Hypoxanthine transport via diffusion (extracellular to periplasm)
   Hypoxanthine [extracellular space] ⇌ Hypoxanthine [periplasm]
   Genes: HMPREF1222_RS02830 [WP_016518130_1]

39. L-isoleucine transport via diffusion (extracellular to periplasm)
   L-Isoleucine [extracellular space] ⇌ L-Isoleucine [periplasm]
   Genes: HMPREF1222_RS02830 [WP_016518130_1]

40. Potassium transport via diffusion (extracellular to periplasm)
   Potassium [extracellular space] ⇌ Potassium [periplasm]
   Genes: HMPREF1222_RS02830 [WP_016518130_1]

41. L-leucine transport via diffusion (extracellular to periplasm)
   L-Leucine [extracellular space] ⇌ L-Leucine [periplasm]
   Genes: HMPREF1222_RS02830 [WP_016518130_1]

42. L-lysine transport via diffusion (extracellular to periplasm)
   L-Lysine [extracellular space] ⇌ L-Lysine [periplasm]
   Genes: HMPREF1222_RS02830 [WP_016518130_1]

43. Melibiose transport via diffusion (extracellular to periplasm)
   Melibiose [extracellular space] ⇌ Melibiose [periplasm]

44. Methanol transport via diffusion (extracellular to periplasm)
   Methanol [extracellular space] ⇌ Methanol [periplasm]
   Genes: HMPREF1222_RS02830 [WP_016518130_1]

45. Magnesium (Mg+2) transport via diffusion (extracellular to periplasm)
   Magnesium [extracellular space] ⇌ Magnesium [periplasm]
   Genes: HMPREF1222_RS02830 [WP_016518130_1]

46. Manganese (Mn+2) transport via diffusion (extracellular to periplasm)
   Mn2+ [extracellular space] ⇌ Mn2+ [periplasm]
   Genes: HMPREF1222_RS02830 [WP_016518130_1]

47. Nitrious oxide transport via diffusion (extracellular to periplasm)
   Nitrous oxide [extracellular space] ⇌ Nitrous oxide [periplasm]

48. Sodium transport via diffusion (extracellular to periplasm)
   Sodium [extracellular space] ⇌ Sodium [periplasm]
   Genes: HMPREF1222_RS02830 [WP_016518130_1]

49. Ammonia transport via diffusion (extracellular to periplasm)
   Ammonium [extracellular space] ⇌ Ammonium [periplasm]
   Genes: HMPREF1222_RS02830 [WP_016518130_1] (can also be spontaneous)

50. Nickel transport via diffusion (extracellular to periplasm)
   Nickel [extracellular space] ⇌ Nickel [periplasm]
   Genes: HMPREF1222_RS02830 [WP_016518130_1]

51. Nitrite transport via diffusion (extracellular to periplasm)
   Nitrite [extracellular space] ⇌ Nitrite [periplasm]
   Genes: HMPREF1222_RS02830 [WP_016518130_1]

52. Nitrate transport via diffusion (extracellular to periplasm)
   Nitrate [extracellular space] ⇌ Nitrate [periplasm]
   Genes: HMPREF1222_RS02830 [WP_016518130_1]

53. Octanoate transport via diffusion (extracellular to periplasm)
   Octanoate (n-C8:0) [extracellular space] ⇌ Octanoate (n-C8:0) [periplasm]

54. Phosphate transport via diffusion (extracellular to periplasm)
   Phosphate [extracellular space] ⇌ Phosphate [periplasm]
   Genes: HMPREF1222_RS02830 [WP_016518130_1]

55. Propionate transport via diffusion
   Propionate (n-C3:0) [extracellular space] ⇌ Propionate (n-C3:0) [periplasm]
   Genes: HMPREF1222_RS02830 [WP_016518130_1]

56. Pyruvate transport via diffusion (extracellular to periplasm)
   Pyruvate [extracellular space] ⇌ Pyruvate [periplasm]
   Genes: HMPREF1222_RS02830 [WP_016518130_1]

57. Quinate transport via diffusion (extracellular to periplasm)
   Quinate [extracellular space] ⇌ Quinate [periplasm]

58. Ribose transport via diffusion (extracellular to periplasm)
   D-Ribose [extracellular space] ⇌ D-Ribose [periplasm]

59. Sulfite transport via diffusion (extracellular to periplasm)
   Sulfite [extracellular space] ⇌ Sulfite [periplasm]
   Genes: HMPREF1222_RS02830 [WP_016518130_1]

60. Sulfate transport via diffusion (extracellular to periplasm)
   Sulfate [extracellular space] ⇌ Sulfate [periplasm]
   Genes: HMPREF1222_RS02830 [WP_016518130_1]

61. D-tartrate transport via diffusion (extracellular to periplasm)
   D-tartrate [extracellular space] ⇌ D-tartrate [periplasm]

62. Thiosulfate transport via diffusion (extracellular to periplasm)
   Thiosulfate [extracellular space] ⇌ Thiosulfate [periplasm]
   Genes: HMPREF1222_RS02830 [WP_016518130_1]

63. Uracil transport via diffusion (extracellular to periplasm)
   Uracil [extracellular space] ⇌ Uracil [periplasm]

64. L-valine transport via diffusion (extracellular to periplasm)
   L-Valine [extracellular space] ⇌ L-Valine [periplasm]
   Genes: HMPREF1222_RS02830 [WP_016518130_1]

65. Zinc (Zn+2) transport via diffusion (extracellular to periplasm)
   Zinc [extracellular space] ⇌ Zinc [periplasm]
   Genes: HMPREF1222_RS02830 [WP_016518130_1]

Subsystem: Transport, Outer Membrane Porin